A KEGG organism pathway
Organism: Bacillus cereus AH820 (Prokaryotes > Bacteria > Bacilli > Bacillus) (part 5 of 8)
The steps and any description are KEGG's general ones. This genome's genes are matched to them by orthology.

[Reaction sequence 74]
1) Starch <=> D-Glucose 1-phosphate. Starch + Orthophosphate <=> Amylose + D-Glucose 1-phosphate (R02111, EC 2.4.1.1). Catalysed by glycogen phosphorylase: glgP (BCAH820_4976); pullulanase: BCAH820_2737, BCAH820_4819.
2) D-Glucose 1-phosphate <=> D-Glucose 6-phosphate (R08639, EC 5.4.2.2). Catalysed by phosphoglucomutase: BCAH820_5030.

[Reaction sequence 75 (genes listed for only part of it)]
1) Octanoyl-[acp] <=> [Lipoyl-carrier protein E2]-N6-octanoyl-L-lysine. Reaction R12427. No gene is listed for this step.
2) [Lipoyl-carrier protein E2]-N6-octanoyl-L-lysine <=> Enzyme N6-(dihydrolipoyl)lysine. [Lipoyl-carrier protein E2]-N6-octanoyl-L-lysine + [Fe-S] cluster scaffold protein carrying a [4Fe-4S]2+ cluster + 2 S-Adenosyl-L-methionine + 2 Reduced [2Fe-2S] ferredoxin + 8 H+ <=> Enzyme N6-(dihydrolipoyl)lysine + [Fe-S] cluster scaffold protein + 2 Hydrogen sulfide + 4 Fe2+ + 2 L-Methionine + 2 5'-Deoxyadenosine + 2 Oxidized [2Fe-2S] ferredoxin (R12423, EC 2.8.1.8). Catalysed by lipoyl synthase: lipA (BCAH820_5076).
3) From the substrate of step 1: Octanoyl-[acp] <=> [Glycine cleavage system H]-N6-octanoyl-L-lysine. Reaction R12428. No gene is listed for this step.
4) [Glycine cleavage system H]-N6-octanoyl-L-lysine <=> Dihydrolipoylprotein. [Glycine cleavage system H]-N6-octanoyl-L-lysine + [Fe-S] cluster scaffold protein carrying a [4Fe-4S]2+ cluster + 2 S-Adenosyl-L-methionine + 2 Reduced [2Fe-2S] ferredoxin + 8 H+ <=> Dihydrolipoylprotein + [Fe-S] cluster scaffold protein + 2 Hydrogen sulfide + 4 Fe2+ + 2 L-Methionine + 2 5'-Deoxyadenosine + 2 Oxidized [2Fe-2S] ferredoxin (R12424, EC 2.8.1.8). Catalysed by lipoyl synthase: lipA.

[Reaction sequence 76 (genes listed for only part of it)]
1) GMP <=> Guanosine. GMP + H2O <=> Guanosine + Orthophosphate (R01227, EC 3.1.3.5). Catalysed by 5'-nucleotidase: BCAH820_4124; 5'-nucleotidase / UDP-sugar diphosphatase: BCAH820_3171.
2) Guanosine <=> Guanine. Guanosine + Orthophosphate <=> Guanine + alpha-D-Ribose 1-phosphate (R02147, EC 2.4.2.1). Catalysed by purine-nucleoside phosphorylase: BCAH820_4110; purine-nucleoside phosphorylase: deoD; purine-nucleoside/S-methyl-5'-thioadenosine phosphorylase / adenosine deaminase: BCAH820_3915.
3) Guanine <=> Xanthine. Reaction R01676. No gene is listed for this step.
4) Xanthine <=> Urate. Reaction R02103 or R02107. No gene is listed for this step.

[Reaction sequence 77 (genes listed for only part of it)]
1) D-Mannose <=> D-Mannose 6-phosphate. Reaction R01326. No gene is listed for this step.
2) D-Mannose 6-phosphate <=> D-Mannose 1-phosphate (R01818, EC 5.4.2.8). Catalysed by mannose-1-phosphate guanylyltransferase / phosphomannomutase: BCAH820_4287.
3) D-Mannose 1-phosphate <=> GDP-mannose. GTP + D-Mannose 1-phosphate <=> Diphosphate + GDP-mannose (R00885, EC 2.7.7.13). Catalysed by mannose-1-phosphate guanylyltransferase / phosphomannomutase: BCAH820_4287.

[Further reactions]
Propenoyl-CoA <=> Propanoyl-CoA. Propanoyl-CoA + NADP+ <=> Propenoyl-CoA + NADPH + H+ (R00919, EC 1.3.1.-). Catalysed by acrylyl-CoA reductase (NADPH): BCAH820_0879.
(S)-Methylmalonyl-CoA <=> (R)-Methylmalonyl-CoA. (R)-Methylmalonyl-CoA <=> (S)-Methylmalonyl-CoA (R02765, EC 5.1.99.1). Catalysed by methylmalonyl-CoA/ethylmalonyl-CoA epimerase: BCAH820_1946.
Catechol <=> 2-Hydroxymuconate semialdehyde. Catechol + Oxygen <=> 2-Hydroxymuconate semialdehyde (R00816, EC 1.13.11.2). Catalysed by catechol 2,3-dioxygenase: BCAH820_3541, BCAH820_4440.
2-Hydroxymuconate <=> gamma-Oxalocrotonate (R03966, EC 5.3.2.6). Catalysed by 4-oxalocrotonate tautomerase: BCAH820_5470.
Acetaldehyde <=> Acetyl-CoA. Acetaldehyde + CoA + NAD+ <=> Acetyl-CoA + NADH + H+ (R00228, EC 1.2.1.10). Catalysed by acetaldehyde dehydrogenase / alcohol dehydrogenase: BCAH820_4451.
4-Methylcatechol <=> 2-Hydroxy-5-methyl-cis,cis-muconic semialdehyde. 4-Methylcatechol + Oxygen <=> 2-Hydroxy-5-methyl-cis,cis-muconic semialdehyde (R05295, EC 1.13.11.2). Catalysed by catechol 2,3-dioxygenase: BCAH820_3541, BCAH820_4440.
2-Hydroxy-5-methyl-cis,cis-muconate <=> 2-Oxo-5-methyl-cis-muconate (R05389, EC 5.3.2.6). Catalysed by 4-oxalocrotonate tautomerase: BCAH820_5470.
3-Oxo-OPC8-CoA <=> OPC6-CoA. OPC6-CoA + Acetyl-CoA <=> CoA + 3-Oxo-OPC8-CoA (R07891, EC 2.3.1.16). Catalysed by acetyl-CoA acyltransferase: BCAH820_5117.
3-Oxo-OPC6-CoA <=> OPC4-CoA. OPC4-CoA + Acetyl-CoA <=> CoA + 3-Oxo-OPC6-CoA (R07895, EC 2.3.1.16). Catalysed by acetyl-CoA acyltransferase: BCAH820_5117.
3-Oxo-OPC4-CoA <=> (+)-7-Isojasmonic acid CoA. (+)-7-Isojasmonic acid CoA + Acetyl-CoA <=> CoA + 3-Oxo-OPC4-CoA (R07899, EC 2.3.1.16). Catalysed by acetyl-CoA acyltransferase: BCAH820_5117.
Pyruvate <=> Oxaloacetate. ATP + Pyruvate + HCO3- <=> ADP + Orthophosphate + Oxaloacetate (R00344, EC 6.4.1.1). Catalysed by pyruvate carboxylase: pyc (BCAH820_3962).
Acetoacetyl-CoA <=> (R)-3-Hydroxybutanoyl-CoA. (R)-3-Hydroxybutanoyl-CoA + NADP+ <=> Acetoacetyl-CoA + NADPH + H+ (R01977, EC 1.1.1.36). Catalysed by acetoacetyl-CoA reductase: phbB (BCAH820_1405).
(R)-3-Hydroxybutanoyl-CoA <=> Crotonoyl-CoA. (R)-3-Hydroxybutanoyl-CoA <=> Crotonoyl-CoA + H2O (R03027, EC 4.2.1.55). Catalysed by 3-hydroxybutyryl-CoA dehydratase: BCAH820_1401, BCAH820_1965.
(2S)-Ethylmalonyl-CoA <=> (2R)-Ethylmalonyl-CoA (R09979, EC 5.1.99.1). Catalysed by methylmalonyl-CoA/ethylmalonyl-CoA epimerase: BCAH820_1946.
2-Oxoglutarate <=> L-Glutamate. L-Glutamate + NADP+ + H2O <=> 2-Oxoglutarate + Ammonia + NADPH + H+ (R00248, EC 1.4.1.13). Catalysed by glutamate synthase (NADPH) large chain: BCAH820_0513.
D-Erythrose 4-phosphate + Glycerone phosphate <=> Sedoheptulose 1,7-bisphosphate. Sedoheptulose 1,7-bisphosphate <=> Glycerone phosphate + D-Erythrose 4-phosphate (R01829, EC 4.1.2.13). Catalysed by fructose-bisphosphate aldolase, class II: fba1, fba2.
Cobalt-factor III <=> Cobalt-precorrin 4. S-Adenosyl-L-methionine + Cobalt-factor III + Reduced acceptor <=> S-Adenosyl-L-homocysteine + Cobalt-precorrin 4 + Acceptor (R11580, EC 2.1.1.272). Catalysed by precorrin-3B C17-methyltransferase / cobalt-factor III methyltransferase: BCAH820_B0260.
5-Aminopentanoate <=> 5-Oxopentanoate. 5-Aminopentanoate + 2-Oxoglutarate <=> 5-Oxopentanoate + L-Glutamate (R02274, EC 2.6.1.48). Catalysed by 4-aminobutyrate aminotransferase / (S)-3-amino-2-methylpropionate transaminase / 5-aminovalerate transaminase: gabT.
5-Oxopentanoate <=> Glutarate. 5-Oxopentanoate + NAD+ + H2O <=> Glutarate + NADH + H+ (R02401, EC 1.2.1.20). Catalysed by succinate-semialdehyde dehydrogenase / glutarate-semialdehyde dehydrogenase: gabD.
L-Lysine <=> D-Lysine (R00460, EC 5.1.1.10). Catalysed by amino-acid racemase: BCAH820_2251, BCAH820_4873.
Precorrin 3B <=> Precorrin 4. S-Adenosyl-L-methionine + Precorrin 3B <=> S-Adenosyl-L-homocysteine + Precorrin 4 (R05180, EC 2.1.1.131). Catalysed by precorrin-3B C17-methyltransferase / cobalt-factor III methyltransferase: BCAH820_B0260.
Hydroxypyruvate <=> D-Glycerate. D-Glycerate + NAD+ <=> Hydroxypyruvate + NADH + H+ (R01388, EC 1.1.1.81). Catalysed by glyoxylate/hydroxypyruvate/2-ketogluconate reductase: BCAH820_5014.
D-Glycerate <=> 2-Phospho-D-glycerate. D-Glycerate + ATP <=> 2-Phospho-D-glycerate + ADP (R08572, EC 2.7.1.165). Catalysed by glycerate 2-kinase: BCAH820_0176, BCAH820_2238.
2-Phosphoglycolate <=> Glycolate. 2-Phosphoglycolate + H2O <=> Glycolate + Orthophosphate (R01334, EC 3.1.3.18). Catalysed by phosphoglycolate phosphatase: BCAH820_0356, BCAH820_2248, BCAH820_2259.
Glycolate + Oxygen <=> Glyoxylate + Hydrogen peroxide (R00475, EC 1.1.3.15). Catalysed by glycolate dehydrogenase FAD-linked subunit: glcD (BCAH820_1386); glycolate dehydrogenase iron-sulfur subunit: BCAH820_1385.
Hydroxypyruvate <=> D-Glycerate. D-Glycerate + NADP+ <=> Hydroxypyruvate + NADPH + H+ (R01392, EC 1.1.1.79, 1.1.1.81). Catalysed by glyoxylate/hydroxypyruvate/2-ketogluconate reductase: BCAH820_5014.
Uridine <=> alpha-D-Ribose 1-phosphate. Uridine + Orthophosphate <=> Uracil + alpha-D-Ribose 1-phosphate (R01876, EC 2.4.2.2). Catalysed by pyrimidine-nucleoside phosphorylase: pyn1 (BCAH820_1929), pyn2 (BCAH820_4109).
D-Ribulose 1-phosphate <=> Glycerone phosphate. D-Ribulose 1-phosphate <=> Glycerone phosphate + Glycolaldehyde (R12696, EC 4.1.2.17). Catalysed by L-fuculose-phosphate aldolase: BCAH820_0380.
2-Methoxy-6-all-trans-polyprenyl-1,4-benzoquinol <=> 5-Methoxy-2-methyl-3-(all-trans-polyprenyl)benzene-1,4-diol. S-Adenosyl-L-methionine + 2-Methoxy-6-all-trans-polyprenyl-1,4-benzoquinol <=> S-Adenosyl-L-homocysteine + 5-Methoxy-2-methyl-3-(all-trans-polyprenyl)benzene-1,4-diol (R09737, EC 2.1.1.201). Catalysed by demethylmenaquinone methyltransferase / 2-methoxy-6-polyprenyl-1,4-benzoquinol methylase: menG.
UDP-glucose <=> UDP-glucuronate. UDP-glucose + H2O + 2 NAD+ <=> UDP-glucuronate + 2 NADH + 2 H+ (R00286, EC 1.1.1.22). Catalysed by UDPglucose 6-dehydrogenase: ugd (BCAH820_5290).
Cob(II)yrinate a,c diamide <=> Adenosyl cobyrinate a,c diamide. 2 ATP + 2 Cob(II)yrinate a,c diamide + [Reduced NADPH---hemoprotein reductase] <=> 2 Triphosphate + 2 Adenosyl cobyrinate a,c diamide + [Oxidized NADPH---hemoprotein reductase] (R12184, EC 2.5.1.17). Catalysed by cob(I)alamin adenosyltransferase: BCAH820_1571.
trans-3-Hydroxycinnamate <=> trans-2,3-Dihydroxycinnamate. trans-3-Hydroxycinnamate + Oxygen + NADH + H+ <=> trans-2,3-Dihydroxycinnamate + H2O + NAD+ (R06787, EC 1.14.13.127). Catalysed by 3-(3-hydroxy-phenyl)propionate hydroxylase: BCAH820_3038.
(3S)-3-Hydroxyadipyl-CoA <=> 3-Oxoadipyl-CoA. (3S)-3-Hydroxyadipyl-CoA + NAD+ <=> 3-Oxoadipyl-CoA + NADH + H+ (R06941, EC 1.1.1.157). Catalysed by 3-hydroxybutyryl-CoA dehydrogenase: BCAH820_3043, BCAH820_5436.
3-Oxoadipyl-CoA <=> Succinyl-CoA. Succinyl-CoA + Acetyl-CoA <=> CoA + 3-Oxoadipyl-CoA (R00829, EC 2.3.1.16). Catalysed by acetyl-CoA acyltransferase: BCAH820_5117.
L-Galactose <=> L-Galactono-1,4-lactone. L-Galactose + NAD+ <=> L-Galactono-1,4-lactone + NADH + H+ (R07675, EC 1.1.1.122). Catalysed by D-threo-aldose 1-dehydrogenase: BCAH820_3429.
Oxaloacetate <=> L-Aspartate. L-Aspartate + 2-Oxoglutarate <=> Oxaloacetate + L-Glutamate (R00355, EC 2.6.1.1). Catalysed by aspartate aminotransferase: aspB.
N-Acetyl-L-citrulline <=> L-Citrulline. N-Acetyl-L-citrulline + H2O <=> Acetate + L-Citrulline (R09107, EC 3.5.1.16). Catalysed by acetylornithine deacetylase: BCAH820_2322.
Anthraniloyl-CoA <=> 2-Methylquinolin-4-ol. Anthraniloyl-CoA + 2 Malonyl-CoA <=> 2-Methylquinolin-4-ol + 3 CO2 + 3 CoA (R12049, EC 2.3.1.-). Catalysed by acyl carrier protein: acpP (BCAH820_3864).
Indoleglycerol phosphate <=> Indole. Indoleglycerol phosphate <=> Indole + D-Glyceraldehyde 3-phosphate (R02340, EC 4.2.1.20). Catalysed by tryptophan synthase alpha chain: trpA; tryptophan synthase beta chain: trpB.
2,3,4,5-Tetrahydrodipicolinate <=> LL-2,6-Diaminoheptanedioate. LL-2,6-Diaminoheptanedioate + 2-Oxoglutarate <=> 2,3,4,5-Tetrahydrodipicolinate + L-Glutamate + H2O (R07613, EC 2.6.1.83). Catalysed by LL-diaminopimelate aminotransferase: BCAH820_2901.
Acetate <=> Acetyl-CoA. ATP + Acetate + CoA <=> AMP + Diphosphate + Acetyl-CoA (R00235, EC 6.2.1.1). Catalysed by acetyl-CoA synthetase: BCAH820_2566, BCAH820_4763, acsA (BCAH820_4780).
5,10-Methylenetetrahydrofolate <=> 5-Methyltetrahydrofolate. 5-Methyltetrahydrofolate + NAD+ <=> 5,10-Methylenetetrahydrofolate + NADH + H+ (R07168, EC 1.5.1.54). Catalysed by methionine synthase / methylenetetrahydrofolate reductase (NADH): BCAH820_4275.
2-Oxo-3-hydroxy-4-phosphobutanoate <=> O-Phospho-4-hydroxy-L-threonine. O-Phospho-4-hydroxy-L-threonine + 2-Oxoglutarate <=> 2-Oxo-3-hydroxy-4-phosphobutanoate + L-Glutamate (R05085, EC 2.6.1.52). Catalysed by phosphoserine aminotransferase: serC.
L-4-Hydroxyphenylglycine + L-Arginine + L-Serine <=> Nocardicin G. 5 ATP + 3 L-4-Hydroxyphenylglycine + L-Arginine + L-Serine + H2O <=> 5 AMP + 5 Diphosphate + Nocardicin G + L-4-Hydroxyphenylglycyl-L-arginine (R10880). Catalysed by MbtH protein: BCAH820_2391.
2-Dehydro-3-deoxy-D-gluconate <=> 2-Dehydro-3-deoxy-6-phospho-D-gluconate. ATP + 2-Dehydro-3-deoxy-D-gluconate <=> ADP + 2-Dehydro-3-deoxy-6-phospho-D-gluconate (R01541, EC 2.7.1.45). Catalysed by 2-dehydro-3-deoxygluconokinase: BCAH820_4957.
D-Glyceraldehyde 3-phosphate <=> 3-Phospho-D-glycerate. D-Glyceraldehyde 3-phosphate + NADP+ + H2O <=> 3-Phospho-D-glycerate + NADPH + H+ (R01058, EC 1.2.1.9). Catalysed by glyceraldehyde-3-phosphate dehydrogenase (NADP+): gapN (BCAH820_0944).
Thiamin monophosphate <=> Thiamine. Thiamin monophosphate + H2O <=> Thiamine + Orthophosphate (R02135, EC 3.1.3.1, 3.1.3.100). Catalysed by alkaline phosphatase: BCAH820_2999, BCAH820_4426; ribosome biogenesis GTPase / thiamine phosphate phosphatase: BCAH820_2042, BCAH820_3875.
Thiamine <=> Thiamin diphosphate. ATP + Thiamine <=> AMP + Thiamin diphosphate (R00619, EC 2.7.6.2). Catalysed by thiamine pyrophosphokinase: BCAH820_3873.
2-trans,6-trans-Farnesal <=> Farnesoic acid. 2-trans,6-trans-Farnesal + NAD+ + H2O <=> Farnesoic acid + NADH + H+ (R08146, EC 1.2.1.3). Catalysed by aldehyde dehydrogenase (NAD+): BCAH820_1374, BCAH820_2837, dhaS.
L-Threonine <=> 2-Oxobutanoate. L-Threonine <=> 2-Oxobutanoate + Ammonia (R00996, EC 4.3.1.19). Catalysed by threonine dehydratase: ilvA (BCAH820_1892), tdcB (BCAH820_2486).
7,8-Dihydroneopterin 3'-triphosphate <=> 6-Pyruvoyltetrahydropterin. 7,8-Dihydroneopterin 3'-triphosphate <=> 6-Pyruvoyltetrahydropterin + Triphosphate (R04286, EC 4.2.3.12). Catalysed by 6-pyruvoyltetrahydropterin/6-carboxytetrahydropterin synthase: BCAH820_1431.
(2S)-3-Sulfolactaldehyde <=> (S)-3-Sulfolactate. (2S)-3-Sulfolactaldehyde + NADP+ + H2O <=> (S)-3-Sulfolactate + NADPH + H+ (R11678, EC 1.2.1.97). Catalysed by 3-sulfolactaldehyde dehydrogenase: BCAH820_2314.
Ammonia <=> L-Glutamine. ATP + L-Glutamate + Ammonia <=> ADP + Orthophosphate + L-Glutamine (R00253, EC 6.3.1.2). Catalysed by glutamine synthetase: glnA (BCAH820_3713).
(2R)-3-Sulfolactate <=> 3-Sulfopyruvate. (2R)-3-Sulfolactate + NAD+ <=> 3-Sulfopyruvate + NADH + H+ (R07136, EC 1.1.1.37). Catalysed by malate dehydrogenase: mdh.
L-Arginine <=> L-Ornithine + Urea. L-Arginine + H2O <=> L-Ornithine + Urea (R00551, EC 3.5.3.1). Catalysed by arginase: rocF (BCAH820_0177).
L-Aspartate 4-semialdehyde <=> L-2,4-Diaminobutanoate. L-Glutamate + L-Aspartate 4-semialdehyde <=> 2-Oxoglutarate + L-2,4-Diaminobutanoate (R06977, EC 2.6.1.76). Catalysed by diaminobutyrate-2-oxoglutarate transaminase: BCAH820_3290.
D-glycero-beta-D-manno-Heptose 1,7-bisphosphate <=> D-glycero-beta-D-manno-Heptose 1-phosphate. D-glycero-beta-D-manno-Heptose 1,7-bisphosphate + H2O <=> D-glycero-beta-D-manno-Heptose 1-phosphate + Orthophosphate (R05647, EC 3.1.3.82). Catalysed by D-glycero-D-manno-heptose 1,7-bisphosphate phosphatase: BCAH820_B0146.
Propanoyl-CoA <=> Propenoyl-CoA. Electron-transferring flavoprotein + Propanoyl-CoA <=> Reduced electron-transferring flavoprotein + Propenoyl-CoA (R04432, EC 1.3.8.1). Catalysed by butyryl-CoA dehydrogenase: BCAH820_5434.
3-Oxopropanoate <=> Acetyl-CoA. 3-Oxopropanoate + CoA + NAD+ <=> Acetyl-CoA + CO2 + NADH + H+ (R00705, EC 1.2.1.18, 1.2.1.27). Catalysed by malonate-semialdehyde dehydrogenase (acetylating) / methylmalonate-semialdehyde dehydrogenase: mmsA1 (BCAH820_2373), mmsA2 (BCAH820_2529).
3-Oxopropanoate <=> Acetyl-CoA. 3-Oxopropanoate + CoA + NADP+ <=> Acetyl-CoA + CO2 + NADPH + H+ (R00706, EC 1.2.1.18). Catalysed by malonate-semialdehyde dehydrogenase (acetylating) / methylmalonate-semialdehyde dehydrogenase: mmsA1, mmsA2.
O-Phospho-L-homoserine <=> L-Threonine. O-Phospho-L-homoserine + H2O <=> L-Threonine + Orthophosphate (R01466, EC 4.2.3.1). Catalysed by threonine synthase: thrC (BCAH820_2003).
Acetoacetate <=> (R)-3-Hydroxybutanoate. (R)-3-Hydroxybutanoate + NAD+ <=> Acetoacetate + NADH + H+ (R01361, EC 1.1.1.30). Catalysed by 3-hydroxybutyrate dehydrogenase: BCAH820_4051.
L-Serine <=> Pyruvate. L-Serine <=> Pyruvate + Ammonia (R00220, EC 4.3.1.17, 4.3.1.19). Catalysed by L-serine dehydratase: sdaAA1 (BCAH820_3287), sdaAB1 (BCAH820_3288), sdaAA2 (BCAH820_4161), sdaAB2 (BCAH820_4162); threonine dehydratase: ilvA, tdcB.
3-Aminopropanal <=> beta-Alanine. 3-Aminopropanal + NAD+ + H2O <=> beta-Alanine + NADH + H+ (R00904, EC 1.2.1.3). Catalysed by aldehyde dehydrogenase (NAD+): BCAH820_1374, BCAH820_2837, dhaS.
8-Amino-7-(carboxyamino)nonanoate <=> Dethiobiotin. 8-Amino-7-(carboxyamino)nonanoate + ATP <=> Dethiobiotin + ADP + Orthophosphate (R12934, EC 6.3.3.3). Catalysed by dethiobiotin synthetase: bioD.
L-Glutamate + L-Cysteine <=> gamma-L-Glutamyl-L-cysteine. ATP + L-Glutamate + L-Cysteine <=> ADP + Orthophosphate + gamma-L-Glutamyl-L-cysteine (R00894, EC 6.3.2.2). Catalysed by glutamate---cysteine ligase / glutathione synthase: gshAB (BCAH820_B0172).
Decaprenol phosphate + UDP-N-acetyl-D-glucosamine <=> GlcNAc-pyrophosphoryldecaprenol. UDP-N-acetyl-D-glucosamine + Decaprenol phosphate <=> UMP + GlcNAc-pyrophosphoryldecaprenol (R12075, EC 2.7.8.35). Catalysed by UDP-GlcNAc:undecaprenyl-phosphate/decaprenyl-phosphate GlcNAc-1-phosphate transferase: BCAH820_5291.
S-Adenosyl-L-methionine <=> S-Adenosyl-L-homocysteine. S-Adenosyl-L-methionine + DNA cytosine <=> S-Adenosyl-L-homocysteine + 5-Methylcytosine in DNA (R04858, EC 2.1.1.37). Catalysed by DNA (cytosine-5)-methyltransferase 1: BCAH820_1008, BCAH820_4397.
1D-myo-Inositol 3-phosphate <=> myo-Inositol. 1D-myo-Inositol 3-phosphate + H2O <=> myo-Inositol + Orthophosphate (R01187, EC 3.1.3.25). Catalysed by myo-inositol-1(or 4)-monophosphatase: BCAH820_3973.
Glycerone <=> Glycerone phosphate. ATP + Glycerone <=> ADP + Glycerone phosphate (R01011, EC 2.7.1.29). Catalysed by triose/dihydroxyacetone kinase / FAD-AMP lyase (cyclizing): BCAH820_1047, BCAH820_1049.
L-Tyrosine <=> 3,4-Dihydroxy-L-phenylalanine. L-Tyrosine + Oxygen <=> 3,4-Dihydroxy-L-phenylalanine + H2O (R00731, EC 1.14.18.1). Catalysed by tyrosinase: BCAH820_B0256.
UDP-alpha-D-galactose <=> UDP-glucose. UDP-glucose <=> UDP-alpha-D-galactose (R00291, EC 5.1.3.2). Catalysed by UDP-glucose 4-epimerase: BCAH820_0308, galE1 (BCAH820_5354), galE2 (BCAH820_5545).
1-Acyl-sn-glycerol 3-phosphate <=> Phosphatidate. Phosphatidate + CoA <=> 1-Acyl-sn-glycerol 3-phosphate + Acyl-CoA (R02241, EC 2.3.1.51). Catalysed by 1-acyl-sn-glycerol-3-phosphate acyltransferase: BCAH820_0226, BCAH820_2267.
2,5-Dioxopentanoate <=> 2-Oxoglutarate. 2,5-Dioxopentanoate + NADP+ + H2O <=> 2-Oxoglutarate + NADPH + H+ (R00264, EC 1.2.1.3). Catalysed by aldehyde dehydrogenase (NAD+): BCAH820_1374, BCAH820_2837, dhaS.
D-glycero-alpha-D-manno-Heptose 1,7-bisphosphate <=> D-glycero-alpha-D-manno-Heptose 1-phosphate. D-glycero-alpha-D-manno-Heptose 1,7-bisphosphate + H2O <=> D-glycero-alpha-D-manno-Heptose 1-phosphate + Orthophosphate (R09771, EC 3.1.3.83). Catalysed by D-glycero-D-manno-heptose 1,7-bisphosphate phosphatase: BCAH820_B0146.
1,6-Anhydro-N-acetyl-beta-muramate <=> N-Acetylmuramic acid 6-phosphate. ATP + 1,6-Anhydro-N-acetyl-beta-muramate + H2O <=> ADP + N-Acetylmuramic acid 6-phosphate (R12755, EC 2.7.1.170). Catalysed by anhydro-N-acetylmuramic acid kinase: BCAH820_2482.
dTDP-4-amino-4,6-dideoxy-D-glucose <=> dTDP-4-acetamido-4,6-dideoxy-D-glucose. Acetyl-CoA + dTDP-4-amino-4,6-dideoxy-D-glucose <=> CoA + dTDP-4-acetamido-4,6-dideoxy-D-glucose (R10174, EC 2.3.1.209). Catalysed by dTDP-4-amino-4,6-dideoxy-D-glucose acyltransferase: BCAH820_3534.
Chorismate <=> Prephenate (R01715, EC 5.4.99.5). Catalysed by 3-deoxy-7-phosphoheptulonate synthase / chorismate mutase: BCAH820_2957.
Prephenate <=> Phenylpyruvate. Prephenate <=> Phenylpyruvate + H2O + CO2 (R01373, EC 4.2.1.51). Catalysed by prephenate dehydratase: pheA (BCAH820_4514).
Phenylpyruvate <=> L-Phenylalanine. L-Phenylalanine + 2-Oxoglutarate <=> Phenylpyruvate + L-Glutamate (R00694, EC 2.6.1.1, 2.6.1.9). Catalysed by aspartate aminotransferase: aspB; histidinol-phosphate aminotransferase: hisC1, hisC2.
Prephenate <=> 3-(4-Hydroxyphenyl)pyruvate. Prephenate + NAD+ <=> 3-(4-Hydroxyphenyl)pyruvate + CO2 + NADH + H+ (R01728, EC 1.3.1.12). Catalysed by prephenate dehydrogenase: tyrA (BCAH820_2954).
alpha-D-Glucose 6-phosphate <=> D-Glucose 1-phosphate. D-Glucose 1-phosphate <=> alpha-D-Glucose 6-phosphate (R00959, EC 5.4.2.2). Catalysed by phosphoglucomutase: BCAH820_5030.
Fe-coproporphyrin III <=> Heme. Fe-coproporphyrin III + 2 S-Adenosyl-L-methionine <=> Heme + 2 CO2 + 2 5'-Deoxyadenosine + 2 L-Methionine (R12002, EC 1.3.98.6). Catalysed by AdoMet-dependent heme synthase: BCAH820_1910.
L-Ornithine <=> D-Ornithine (R00672, EC 5.1.1.10). Catalysed by amino-acid racemase: BCAH820_2251, BCAH820_4873.
L-Arogenate <=> L-Phenylalanine. L-Arogenate <=> L-Phenylalanine + H2O + CO2 (R00691, EC 4.2.1.51). Catalysed by prephenate dehydratase: pheA.
L-Glutamate 5-semialdehyde <=> L-Glutamate. L-Glutamate 5-semialdehyde + NADP+ + H2O <=> L-Glutamate + NADPH + H+ (R13148, EC 1.2.1.88). Catalysed by 1-pyrroline-5-carboxylate dehydrogenase: BCAH820_0340.
gamma-L-Glutamyl-L-cysteine <=> Glutathione. ATP + gamma-L-Glutamyl-L-cysteine + Glycine <=> ADP + Orthophosphate + Glutathione (R00497, EC 6.3.2.3). Catalysed by glutamate---cysteine ligase / glutathione synthase: gshAB.
Nitrate <=> Nitrite. Nitrate + Hydroquinone <=> Nitrite + Quinone + H2O (R09497, EC 1.7.5.1). Catalysed by nitrate reductase / nitrite oxidoreductase, alpha subunit: narG; nitrate reductase / nitrite oxidoreductase, beta subunit: narH; nitrate reductase gamma subunit: narI.
Hexadecanoic acid <=> Palmitoyl-CoA. ATP + Hexadecanoic acid + CoA <=> AMP + Palmitoyl-CoA + Diphosphate (R01280, EC 6.2.1.3). Catalysed by long-chain-fatty-acid---CoA ligase: BCAH820_1169, fadD (BCAH820_4638).
Ubiquinone + NADH + H+ => Ubiquinol + NAD+. Ubiquinone + NADH + H+ + 4 H+ <=> Ubiquinol + NAD+ + 4 H+ (R11945, EC 7.1.1.2). Catalysed by NADH-quinone oxidoreductase subunit A: nuoA (BCAH820_5391); NADH-quinone oxidoreductase subunit B: nuoB (BCAH820_5390); NADH-quinone oxidoreductase subunit C: BCAH820_5389; NADH-quinone oxidoreductase subunit D: nuoD (BCAH820_5388), subunit; NADH-quinone oxidoreductase subunit H: nuoH (BCAH820_5387); NADH-quinone oxidoreductase subunit I: nuoI (BCAH820_5386); NADH-quinone oxidoreductase subunit J: nuoJ (BCAH820_5385); NADH-quinone oxidoreductase subunit K: nuoK (BCAH820_5384); NADH-quinone oxidoreductase subunit L: nuoL (BCAH820_5383); NADH-quinone oxidoreductase subunit M: nuoM (BCAH820_5382); NADH-quinone oxidoreductase subunit N: nuoN (BCAH820_5381).
D-Ribose 5-phosphate <=> 5-Phospho-alpha-D-ribose 1-diphosphate. ATP + D-Ribose 5-phosphate <=> AMP + 5-Phospho-alpha-D-ribose 1-diphosphate (R01049, EC 2.7.6.1). Catalysed by ribose-phosphate pyrophosphokinase: prsA (BCAH820_0056).
D-Ribose 5-phosphate + D-Glyceraldehyde 3-phosphate + L-Glutamine <=> Pyridoxal phosphate. D-Ribose 5-phosphate + D-Glyceraldehyde 3-phosphate + L-Glutamine <=> Pyridoxal phosphate + L-Glutamate + 3 H2O + Orthophosphate (R10089, EC 4.3.3.6). Catalysed by pyridoxal 5'-phosphate synthase pdxS subunit: BCAH820_0014; pyridoxal 5'-phosphate synthase pdxT subunit: BCAH820_0015.
2-Oxoadipate <=> Glutaryl-CoA. 2-Oxoadipate + CoA + NAD+ <=> Glutaryl-CoA + CO2 + NADH + H+ (R01933, EC 1.2.1.-). Catalysed by dihydrolipoyl dehydrogenase: acoL, pdhD, bfmbC; 2-oxoglutarate dehydrogenase E2 component (dihydrolipoamide succinyltransferase): odhB.
Malonyl-[acyl-carrier protein] + Hexadecanoyl-[acp] <=> 3-Oxostearoyl-[acp]. Hexadecanoyl-[acp] + Malonyl-[acyl-carrier protein] <=> 3-Oxostearoyl-[acp] + Acyl-carrier protein + CO2 (R07762, EC 2.3.1.179). Catalysed by 3-oxoacyl-[acyl-carrier-protein] synthase II: fabF.
3-Oxostearoyl-[acp] <=> (3R)-3-Hydroxyoctadecanoyl-[acyl-carrier protein]. 3-Oxostearoyl-[acp] + NADPH + H+ <=> (3R)-3-Hydroxyoctadecanoyl-[acyl-carrier protein] + NADP+ (R07763, EC 1.1.1.100). Catalysed by 3-oxoacyl-[acyl-carrier protein] reductase: BCAH820_1886, BCAH820_3213, BCAH820_3360, BCAH820_3563, BCAH820_3798, fabG, BCAH820_4742.
(3R)-3-Hydroxyoctadecanoyl-[acyl-carrier protein] <=> (2E)-Octadecenoyl-[acp]. (3R)-3-Hydroxyoctadecanoyl-[acyl-carrier protein] <=> (2E)-Octadecenoyl-[acp] + H2O (R07764, EC 2.3.1.-, 4.2.1.-). Catalysed by 3-hydroxyacyl-[acyl-carrier-protein] dehydratase: BCAH820_2902, fabZ.
(2E)-Octadecenoyl-[acp] <=> Octadecanoyl-[acyl-carrier protein]. (2E)-Octadecenoyl-[acp] + NADH + H+ <=> Octadecanoyl-[acyl-carrier protein] + NAD+ (R07765, EC 1.3.1.9). Catalysed by enoyl-[acyl-carrier protein] reductase I: fabI.
Retinol <=> Retinal. Retinol + NAD+ <=> Retinal + NADH + H+ (R02124, EC 1.1.1.1). Catalysed by alcohol dehydrogenase: BCAH820_2250, BCAH820_2606; S-(hydroxymethyl)glutathione dehydrogenase / alcohol dehydrogenase: BCAH820_3133, BCAH820_B0169; alcohol dehydrogenase, propanol-preferring: BCAH820_2293.
CoA <=> Acyl-carrier protein. CoA + Apo-[acyl-carrier protein] <=> Adenosine 3',5'-bisphosphate + Acyl-carrier protein (R01625, EC 2.7.8.7, 2.7.8.-). Catalysed by holo-[acyl-carrier protein] synthase: acpS (BCAH820_0262); 4'-phosphopantetheinyl transferase: BCAH820_2393.
Butanoyl-CoA <=> Acetoacetyl-CoA. Butanoyl-CoA + Acetoacetate <=> Butanoic acid + Acetoacetyl-CoA (R01365, EC 2.8.3.9). Catalysed by acetate CoA/acetoacetate CoA-transferase alpha subunit: atoD (BCAH820_2320); acetate CoA/acetoacetate CoA-transferase beta subunit: BCAH820_2321.
Acetoacetyl-CoA <=> Acetoacetate. Acetoacetyl-CoA + Acetate <=> Acetoacetate + Acetyl-CoA (R01359, EC 2.8.3.8). Catalysed by acetate CoA/acetoacetate CoA-transferase alpha subunit: atoD; acetate CoA/acetoacetate CoA-transferase beta subunit: BCAH820_2321.
Acetoacetyl-CoA <=> (S)-3-Hydroxybutanoyl-CoA. (S)-3-Hydroxybutanoyl-CoA + NADP+ <=> Acetoacetyl-CoA + NADPH + H+ (R01976, EC 1.1.1.157). Catalysed by 3-hydroxybutyryl-CoA dehydrogenase: BCAH820_3043, BCAH820_5436.
(R)-3-Hydroxybutanoyl-CoA <=> Poly-beta-hydroxybutyrate. n (R)-3-Hydroxybutanoyl-CoA <=> Poly-beta-hydroxybutyrate + n CoA (R04254, EC 2.3.1.304). Catalysed by poly[(R)-3-hydroxyalkanoate] polymerase subunit PhaC: phaC (BCAH820_1406).
3-Oxopropanoate <=> beta-Alanine. beta-Alanine + 2-Oxoglutarate <=> 3-Oxopropanoate + L-Glutamate (R00908, EC 2.6.1.19). Catalysed by 4-aminobutyrate aminotransferase / (S)-3-amino-2-methylpropionate transaminase / 5-aminovalerate transaminase: gabT.
Propanoyl-CoA <=> Propanoyl phosphate. Propanoyl-CoA + Orthophosphate <=> Propanoyl phosphate + CoA (R00921, EC 2.3.1.8). Catalysed by phosphate acetyltransferase: pta.
Propanoyl-CoA <=> 2-Methylacetoacetyl-CoA. Propanoyl-CoA + Acetyl-CoA <=> CoA + 2-Methylacetoacetyl-CoA (R00927, EC 2.3.1.16). Catalysed by acetyl-CoA acyltransferase: BCAH820_5117.
Propanoyl-CoA <=> Enzyme N6-(S-propyldihydrolipoyl)lysine. Propanoyl-CoA + Enzyme N6-(dihydrolipoyl)lysine <=> CoA + Enzyme N6-(S-propyldihydrolipoyl)lysine (R10998, EC 2.3.1.168). Catalysed by 2-oxoisovalerate dehydrogenase E2 component (dihydrolipoyl transacylase): bfmbB.
Fumarate <=> L-Aspartate. L-Aspartate <=> Fumarate + Ammonia (R00490, EC 4.3.1.1). Catalysed by aspartate ammonia-lyase: aspA1 (BCAH820_0665), aspA2 (BCAH820_1847), aspA3 (BCAH820_3135).
L-Glutamate <=> L-Glutamine. L-Glutamine + H2O <=> L-Glutamate + Ammonia (R00256, EC 3.5.1.2, 6.3.5.5). Catalysed by glutaminase: glsA1 (BCAH820_0480), glsA2 (BCAH820_3164); carbamoyl-phosphate synthase large subunit: carB; carbamoyl-phosphate synthase small subunit: BCAH820_3901; phosphoribosylformylglycinamidine synthase subunit PurQ / glutaminase: purQ.
2-Oxoglutaramate <=> 2-Oxoglutarate. 2-Oxoglutaramate + H2O <=> 2-Oxoglutarate + Ammonia (R00269, EC 3.5.1.3). Catalysed by omega-amidase: BCAH820_4055.
L-Glutamate <=> D-Glutamate (R00260, EC 5.1.1.3). Catalysed by glutamate racemase: racE1 (BCAH820_0942), racE2 (BCAH820_4573).
2-Oxoglutarate <=> L-Glutamate. 2 L-Glutamate + NADP+ <=> L-Glutamine + 2-Oxoglutarate + NADPH + H+ (R00114, EC 1.4.1.13). Catalysed by glutamate synthase (NADPH) large chain: BCAH820_0513.
L-Glutamate <=> (S)-1-Pyrroline-5-carboxylate. (S)-1-Pyrroline-5-carboxylate + NAD+ + 2 H2O <=> L-Glutamate + NADH + H+ (R00707, EC 1.2.1.88). Catalysed by 1-pyrroline-5-carboxylate dehydrogenase: BCAH820_0340.
2-Oxoglutarate <=> L-Glutamate. L-Glutamate + NAD+ + H2O <=> 2-Oxoglutarate + Ammonia + NADH + H+ (R00243, EC 1.4.1.2). Catalysed by glutamate dehydrogenase: gudB (BCAH820_1585).
Glyoxylate <=> Glycolate. Glycolate + NADP+ <=> Glyoxylate + NADPH + H+ (R00465, EC 1.1.1.79). Catalysed by glyoxylate/hydroxypyruvate/2-ketogluconate reductase: BCAH820_5014.
(4R)-4-Hydroxy-2-oxoglutarate <=> L-erythro-4-Hydroxyglutamate. L-erythro-4-Hydroxyglutamate + 2-Oxoglutarate <=> (4R)-4-Hydroxy-2-oxoglutarate + L-Glutamate (R05052, EC 2.6.1.1). Catalysed by aspartate aminotransferase: aspB.
L-erythro-4-Hydroxyglutamate <=> L-1-Pyrroline-3-hydroxy-5-carboxylate. L-1-Pyrroline-3-hydroxy-5-carboxylate + NAD+ + 2 H2O <=> L-erythro-4-Hydroxyglutamate + NADH + H+ (R04444, EC 1.2.1.88). Catalysed by 1-pyrroline-5-carboxylate dehydrogenase: BCAH820_0340.
L-erythro-4-Hydroxyglutamate <=> L-1-Pyrroline-3-hydroxy-5-carboxylate. L-1-Pyrroline-3-hydroxy-5-carboxylate + NADP+ + 2 H2O <=> L-erythro-4-Hydroxyglutamate + NADPH + H+ (R04445, EC 1.2.1.88). Catalysed by 1-pyrroline-5-carboxylate dehydrogenase: BCAH820_0340.
L-erythro-4-Hydroxyglutamate <=> L-4-Hydroxyglutamate semialdehyde. L-erythro-4-Hydroxyglutamate + NADH + H+ <=> L-4-Hydroxyglutamate semialdehyde + NAD+ + H2O (R05051, EC 1.2.1.88). Catalysed by 1-pyrroline-5-carboxylate dehydrogenase: BCAH820_0340.

This pathway is Metabolic pathways - Bacillus cereus AH820.
KEGG pathway bcu01100
